One subsystem of Zymomonas mobilis ZM4 (cnapy-org/CNApy-projects), a genome-scale metabolic model of Zymomonas mobilis: 11 reactions and 11 genes.
The model file names no subsystems; reactions are grouped by the subsystem or pathway that their identifiers have in BiGG, VMH, KEGG or MetaCyc, so a group may be only a fragment of its pathway.

1. acetylornithine AND N-succinyldiaminopimelate aminotransferase, EC 2.6.1.17
   2-Oxoglutarate; Oxoglutaric acid; 2-Ketoglutaric acid; alpha-Ketoglutaric acid + N-Succinyl-LL-2,6-diaminoheptanedioate; N-Succinyl-LL-2,6-diaminopimelate; N-Succinyl-L-2,6-diaminoheptanedioate; N-Succinyl-L-2,6-diaminopimelate ⇌ L-Glutamate; L-Glutamic acid; L-Glutaminic acid; Glutamate + N-Succinyl-2-L-amino-6-oxoheptanedioate; N-Succinyl-L-2-amino-6-oxoheptanedioate; N-Succinyl-L-2-amino-6-oxopimelate; N-Succinyl-2-amino-6-oxo-L-pimelic acid; N-Succinyl-epsilon-keto-L-aminopimelic acid; (S)-2-(Succinylamino)-6-oxoheptanedioate  (cytoplasm)
   Genes: Q5NQH2

2. 4-hydroxy-tetrahydrodipicolinate synthase, EC 4.3.3.7
   Pyruvate; Pyruvic acid; 2-Oxopropanoate; 2-Oxopropanoic acid; Pyroracemic acid + L-Aspartate 4-semialdehyde; Aspartate beta-semialdehyde; L-Aspartic 4-semialdehyde → H2O;Water + H+;Hydron + (2S,4S)-4-Hydroxy-2,3,4,5-tetrahydrodipicolinate; (2S,4S)-4-Hydroxy-2,3,4,5-tetrahydropyridine-2,6-dicarboxylate; HTPA  (cytoplasm)
   Genes: Q5NLD3 or Q5NPL6

3. 4-hydroxy-tetrahydrodipicolinate reductase, EC 1.17.1.8
   H2O;Water + NADP+; NADP; Nicotinamide adenine dinucleotide phosphate; beta-Nicotinamide adenine dinucleotide phosphate; TPN; Triphosphopyridine nucleotide; beta-NADP+ + 2,3,4,5-Tetrahydrodipicolinate; delta1-Piperidine-2,6-dicarboxylate; L-2,3,4,5-Tetrahydrodipicolinate; (S)-2,3,4,5-Tetrahydropyridine-2,6-dicarboxylate ⇌ NADPH; TPNH; Reduced nicotinamide adenine dinucleotide phosphate + H+;Hydron + (2S,4S)-4-Hydroxy-2,3,4,5-tetrahydrodipicolinate; (2S,4S)-4-Hydroxy-2,3,4,5-tetrahydropyridine-2,6-dicarboxylate; HTPA  (cytoplasm)
   Genes: Q5NPM9

4. 4-hydroxy-tetrahydrodipicolinate reductase, EC 1.17.1.8
   H2O;Water + NAD+; NAD; Nicotinamide adenine dinucleotide; DPN; Diphosphopyridine nucleotide; Nadide; beta-NAD+ + 2,3,4,5-Tetrahydrodipicolinate; delta1-Piperidine-2,6-dicarboxylate; L-2,3,4,5-Tetrahydrodipicolinate; (S)-2,3,4,5-Tetrahydropyridine-2,6-dicarboxylate ⇌ NADH; DPNH; Reduced nicotinamide adenine dinucleotide + H+;Hydron + (2S,4S)-4-Hydroxy-2,3,4,5-tetrahydrodipicolinate; (2S,4S)-4-Hydroxy-2,3,4,5-tetrahydropyridine-2,6-dicarboxylate; HTPA  (cytoplasm)
   Genes: Q5NPM9

5. diaminopimelate decarboxylase UDP-N-acetylmuramoylalanyl-D-, EC 4.1.1.20
   H+;Hydron + meso-2,6-Diaminoheptanedioate; meso-2,6-Diaminopimelate; meso-2,6-Diaminopimelic acid; meso-Diaminoheptanedioate → CO2; Carbon dioxide + L-Lysine; Lysine acid; 2,6-Diaminohexanoic acid  (cytoplasm)
   Genes: Q9Z661

6. 2,3,4,5-tetrahydropyridine-2- carboxylate N-succinyltransferase, EC 2.3.1.117
   H2O;Water + Succinyl-CoA; Succinyl coenzyme A + 2,3,4,5-Tetrahydrodipicolinate; delta1-Piperidine-2,6-dicarboxylate; L-2,3,4,5-Tetrahydrodipicolinate; (S)-2,3,4,5-Tetrahydropyridine-2,6-dicarboxylate → CoA; Coenzyme A; CoA-SH + N-Succinyl-2-L-amino-6-oxoheptanedioate; N-Succinyl-L-2-amino-6-oxoheptanedioate; N-Succinyl-L-2-amino-6-oxopimelate; N-Succinyl-2-amino-6-oxo-L-pimelic acid; N-Succinyl-epsilon-keto-L-aminopimelic acid; (S)-2-(Succinylamino)-6-oxoheptanedioate  (cytoplasm)
   Genes: Q5NQF0

7. succinyl-diaminopimelate desuccinylase, EC 3.5.1.18
   H2O;Water + N-Succinyl-LL-2,6-diaminoheptanedioate; N-Succinyl-LL-2,6-diaminopimelate; N-Succinyl-L-2,6-diaminoheptanedioate; N-Succinyl-L-2,6-diaminopimelate → Succinate; Succinic acid; Butanedionic acid; Ethylenesuccinic acid + LL-2,6-Diaminoheptanedioate; LL-2,6-Diaminopimelate; LL-2,6-Diaminopimelic acid  (cytoplasm)
   Genes: Q5NM04

8. diaminopimelate epimerase, EC 5.1.1.7
   LL-2,6-Diaminoheptanedioate; LL-2,6-Diaminopimelate; LL-2,6-Diaminopimelic acid ⇌ meso-2,6-Diaminoheptanedioate; meso-2,6-Diaminopimelate; meso-2,6-Diaminopimelic acid; meso-Diaminoheptanedioate  (cytoplasm)
   Genes: Q5NNL4

9. glutamate-2,6-diaminopimelate ligase, EC 6.3.2.13
   ATP; Adenosine 5'-triphosphate + meso-2,6-Diaminoheptanedioate; meso-2,6-Diaminopimelate; meso-2,6-Diaminopimelic acid; meso-Diaminoheptanedioate + UDP-N-acetylmuramoyl-L-alanyl-D-glutamate; UDP-N-acetyl-alpha-D-muramoyl-L-alanyl-D-glutamate → ADP; Adenosine 5'-diphosphate + Orthophosphate; Phosphate; Phosphoric acid; Orthophosphoric acid + H+;Hydron + UDP-N-acetylmuramoyl-L-alanyl-gamma-D-glutamyl-meso-2,6-diaminopimelate; UDP-N-acetylmuramoyl-L-alanyl-gamma-D-glutamyl-meso-2,6-diaminoheptanedioate; UDP-N-acetyl-alpha-D-muramoyl-L-alanyl-gamma-D-glutamyl-meso-2,6-diaminoheptanedioate; UDP-N-acetylmuramoyl-L-alanyl-D-gamma-glutamyl-meso-2,6-diaminopimelate; UDP-N-acetylmuramoyl-L-alanyl-D-gamma-glutamyl-meso-2,6-diamino-heptanedioate  (cytoplasm)
   Genes: Q9RNM2

10. UDP-N-acetylmuramoylalanyl-D-glutamyl-2,6-diaminopimelate-D-alanyl-D-alanine ligase, EC 6.3.2.10
   ATP; Adenosine 5'-triphosphate + D-Alanyl-D-alanine; D-Ala-D-Ala + UDP-N-acetylmuramoyl-L-alanyl-gamma-D-glutamyl-meso-2,6-diaminopimelate; UDP-N-acetylmuramoyl-L-alanyl-gamma-D-glutamyl-meso-2,6-diaminoheptanedioate; UDP-N-acetyl-alpha-D-muramoyl-L-alanyl-gamma-D-glutamyl-meso-2,6-diaminoheptanedioate; UDP-N-acetylmuramoyl-L-alanyl-D-gamma-glutamyl-meso-2,6-diaminopimelate; UDP-N-acetylmuramoyl-L-alanyl-D-gamma-glutamyl-meso-2,6-diamino-heptanedioate → ADP; Adenosine 5'-diphosphate + Orthophosphate; Phosphate; Phosphoric acid; Orthophosphoric acid + H+;Hydron + UDP-N-acetylmuramoyl-L-alanyl-D-glutamyl-6-carboxy-L-lysyl-D-alanyl-D-alanine; UDP-N-acetylmuramoyl-L-alanyl-D-glutamyl-meso-2,6-diaminopimeloyl-D-alanyl-D-alanine; UDP-N-acetylmuramoyl-L-alanyl-D-gamma-glutamyl-6-carboxy-L-lysyl-D-alanyl-D-alanine  (cytoplasm)
   Genes: H2VFN8

11. homocitrate synthase, EC 2.3.3.14
   H2O;Water + Acetyl-CoA; Acetyl coenzyme A + 2-Oxoglutarate; Oxoglutaric acid; 2-Ketoglutaric acid; alpha-Ketoglutaric acid → CoA; Coenzyme A; CoA-SH + H+;Hydron + (R)-2-Hydroxybutane-1,2,4-tricarboxylate; Homocitrate; Homocitric acid; 3-Hydroxy-3-carboxyadipic acid; (R)-2-Hydroxy-1,2,4-butanetricarboxylic acid  (cytoplasm)
   Genes: H2VFP9

Genes: Q5NPM9, Q5NQF0, Q5NQH2, Q5NM04, Q5NNL4, Q9Z661, Q9RNM2, H2VFN8, H2VFP9, Q5NLD3, Q5NPL6

Subsystem: Lysine biosynthesis